One subsystem of NT5014 (franciscozorrilla/melanie_screen_GEMs), a genome-scale metabolic model of an organism or community that the file does not name: 40 reactions and 1 gene.
The model file names no subsystems; reactions are grouped by the subsystem or pathway that their identifiers have in BiGG, VMH, KEGG or MetaCyc, so a group may be only a fragment of its pathway.

1. LalaDgluMdap (tripeptide) transport via diffusion (extracellular to periplasm)
   L-alanine-D-glutamate-meso-2,6-diaminoheptanedioate [extracellular space] <-> L-alanine-D-glutamate-meso-2,6-diaminoheptanedioate [periplasm]

2. D-alanyl-D-alanine (DalaDala) transport via diffusion (extracellular to periplasm)
   D-Alanyl-D-alanine [extracellular space] <-> D-Alanyl-D-alanine [periplasm]

3. GlcNAc-anhMurNAc transport via diffusion (extracellular to periplasm)
   N-Acetyl-D-glucosamine(anhydrous)N-Acetylmuramic acid [extracellular space] <-> N-Acetyl-D-glucosamine(anhydrous)N-Acetylmuramic acid [periplasm]

4. L-arginine transport via diffusion (extracellular to periplasm)
   L-Arginine [extracellular space] <-> L-Arginine [periplasm]

5. Cadmium (Cd+2) transport via diffusion (extracellular to periplasm)
   Cadmium [extracellular space] <-> Cadmium [periplasm]

6. Chloride (Cl-1) transport via diffusion (extracellular to periplasm)
   Chloride [extracellular space] <-> Chloride [periplasm]

7. Chloramphenicol transport via diffusion (extracellular to periplasm)
   Chloramphenicol [extracellular space] <-> Chloramphenicol [periplasm]

8. Copper (Cu+2) transport via diffusion (extracellular to periplasm)
   Cu2+ [extracellular space] <-> Cu2+ [periplasm]

9. D-Alanine transport via diffusion (extracellular to periplasm)
   D-Alanine [extracellular space] <-> D-Alanine [periplasm]

10. Decanoate transport via diffusion (extracellular to periplasm)
   Decanoate (n-C10:0) [extracellular space] <-> Decanoate (n-C10:0) [periplasm]

11. Deoxyguanosine transport via diffusion (extracellular to periplasm)
   Deoxyguanosine [extracellular space] <-> Deoxyguanosine [periplasm]

12. Deoxyinosine transport via diffusion (extracellular to periplasm)
   Deoxyinosine [extracellular space] <-> Deoxyinosine [periplasm]

13. Doxorubicin transport via diffusion (extracellular to periplasm)
   Doxorubicin [extracellular space] <-> Doxorubicin [periplasm]

14. Formaldehyde transport via diffusion (extracellular to periplasm)
   Formaldehyde [extracellular space] <-> Formaldehyde [periplasm]

15. Fusidic acid transport via diffusion (extracellular to periplasm)
   Fusidic acid [extracellular space] <-> Fusidic acid [periplasm]

16. Glycero-3-phosphoethanolamine transport via diffusion (extracellular to periplasm)
   Sn-Glycero-3-phosphoethanolamine [extracellular space] <-> Sn-Glycero-3-phosphoethanolamine [periplasm]

17. Glycerophoglycerol transport via diffusion (extracellular to periplasm)
   Glycerophosphoglycerol [extracellular space] <-> Glycerophosphoglycerol [periplasm]

18. D-galactose transport via diffusion (extracellular to periplasm)
   D-Galactose [extracellular space] <-> D-Galactose [periplasm]

19. L-glutamine transport via diffusion (extracellular to periplasm)
   L-Glutamine [extracellular space] <-> L-Glutamine [periplasm]

20. Guanosine transport via diffusion (extracellular to periplasm)
   Guanosine [extracellular space] <-> Guanosine [periplasm]

21. H2O transport via diffusion (extracellular to periplasm)
   H2O [extracellular space] <-> H2O [periplasm]
   Genes: NZ_DS499577_1_725 (can also be spontaneous)

22. L-isoleucine transport via diffusion (extracellular to periplasm)
   L-Isoleucine [extracellular space] <-> L-Isoleucine [periplasm]

23. Potassium transport via diffusion (extracellular to periplasm)
   Potassium [extracellular space] <-> Potassium [periplasm]

24. L-alanyl-L-glutamate transport via diffusion (extracellular to periplasm)
   L-alanine-L-glutamate [extracellular space] <-> L-alanine-L-glutamate [periplasm]

25. L-leucine transport via diffusion (extracellular to periplasm)
   L-Leucine [extracellular space] <-> L-Leucine [periplasm]

26. L-lysine transport via diffusion (extracellular to periplasm)
   L-Lysine [extracellular space] <-> L-Lysine [periplasm]

27. Magnesium (Mg+2) transport via diffusion (extracellular to periplasm)
   Magnesium [extracellular space] <-> Magnesium [periplasm]

28. Minocycline transport via diffusion (extracellular to periplasm)
   Minocycline [extracellular space] <-> Minocycline [periplasm]

29. Ammonia transport via diffusion (extracellular to periplasm)
   Ammonium [extracellular space] <-> Ammonium [periplasm]
   Genes: none (spontaneous)

30. Octanoate transport via diffusion (extracellular to periplasm)
   Octanoate (n-C8:0) [extracellular space] <-> Octanoate (n-C8:0) [periplasm]

31. L-Prolinylglycine transport via diffusion (extracellular to periplasm)
   L-Prolinylglycine [extracellular space] <-> L-Prolinylglycine [periplasm]

32. Putrescine transport via diffusion (extracellular to periplasm)
   Putrescine [extracellular space] <-> Putrescine [periplasm]

33. Ribose transport via diffusion (extracellular to periplasm)
   D-Ribose [extracellular space] <-> D-Ribose [periplasm]

34. Sulfite transport via diffusion (extracellular to periplasm)
   Sulfite [extracellular space] <-> Sulfite [periplasm]

35. Spermidine transport via diffusion (extracellular to periplasm)
   Spermidine [extracellular space] <-> Spermidine [periplasm]

36. D-tartrate transport via diffusion (extracellular to periplasm)
   D-tartrate [extracellular space] <-> D-tartrate [periplasm]

37. Tetrathionate transport via diffusion extracellular to periplasm
   Tetrathionate [extracellular space] <-> Tetrathionate [periplasm]

38. Thiamine transport via diffusion (extracellular to periplasm)
   Thiamin [extracellular space] <-> Thiamin [periplasm]

39. Tetracycline transport via diffusion (extracellular to periplasm)
   Tetracycline [extracellular space] <-> Tetracycline [periplasm]

40. Nitrate transport via diffusion (extracellular to periplasm)
   Nitrate [extracellular space] <-> Nitrate [periplasm]

Subsystem: Transport, Outer Membrane Porin